One subsystem of Listeria_monocytogenes_4b_F2365 (opencobra/cobratoolbox), a genome-scale metabolic model of Listeria monocytogenes ATCC 19115: 143 reactions and 9 genes.

1. 2-methylpropionyl-ACPmalonyl-[acyl-carrier-protein] C-acyltransferase (decarboxylating)
   2-methylpropionyl-ACP,isobutyryl-ACP + H+ + Malonyl-[acyl-carrier protein] -> 4-methyl-3-oxo-pentanoyl-ACP + acyl carrier protein + CO2  (cytosol)
   Genes: 265669.14.peg.2224 and 265669.14.peg.2223

2. 4-methyl-3-oxo-pentanoyl-ACPNADP+ oxidoreductase
   4-methyl-3-oxo-pentanoyl-ACP + H+ + NADPH <-> 4-methyl-3-hydroxy-pentanoyl-ACP + NADP+  (cytosol)
   Genes: 265669.14.peg.1404 or 265669.14.peg.1821 or 265669.14.peg.362

3. 4-methyl-3-hydroxy-pentanoyl-ACP hydro-lyase
   4-methyl-3-hydroxy-pentanoyl-ACP -> 4-methyl-trans-pent-2-enoyl-ACP + H2O  (cytosol)
   Genes: 265669.14.peg.2486

4. 4mtpent2eACP[c][e]:nad[c]P+ oxidoreductase (A-specific)
   4-methyl-trans-pent-2-enoyl-ACP + H+ + NADPH -> 4-methyl-pentanoyl-ACP + NADP+  (cytosol)
   Genes: 265669.14.peg.1699

5. 4-methyl-pentanoyl-ACPmalonyl-[acyl-carrier-protein] C-acyltransferase (decarboxylating)
   4-methyl-pentanoyl-ACP + H+ + Malonyl-[acyl-carrier protein] -> 6-methyl-3-oxo-heptanoyl-ACP + acyl carrier protein + CO2  (cytosol)
   Genes: 265669.14.peg.2224 and 265669.14.peg.2223

6. 6-methyl-3-oxo-heptanoyl-ACPNADP+ oxidoreductase
   6-methyl-3-oxo-heptanoyl-ACP + H+ + NADPH <-> 6-methyl-3-hydroxy-heptanoyl-ACP + NADP+  (cytosol)
   Genes: 265669.14.peg.1404 or 265669.14.peg.1821 or 265669.14.peg.362

7. 6-methyl-3-hydroxy-heptanoyl-ACP hydro-lyase
   6-methyl-3-hydroxy-heptanoyl-ACP -> 6-methyl-trans-hept-2-enoyl-ACP + H2O  (cytosol)
   Genes: 265669.14.peg.2486

8. 6mthept2eACP[c][e]:nad[c]P+ oxidoreductase (A-specific)
   6-methyl-trans-hept-2-enoyl-ACP + H+ + NADPH -> 6-methyl-heptanoyl-ACP + NADP+  (cytosol)
   Genes: 265669.14.peg.1699

9. 6-methyl-heptanoyl-ACPmalonyl-[acyl-carrier-protein] C-acyltransferase (decarboxylating)
   6-methyl-heptanoyl-ACP + H+ + Malonyl-[acyl-carrier protein] -> 8-methyl-3-oxo-nonanoyl-ACP + acyl carrier protein + CO2  (cytosol)
   Genes: 265669.14.peg.2224 and 265669.14.peg.2223

10. 8-methyl-3-oxo-nonanoyl-ACPNADP+ oxidoreductase
   8-methyl-3-oxo-nonanoyl-ACP + H+ + NADPH <-> 8-methyl-3-hydroxy-nonanoyl-ACP + NADP+  (cytosol)
   Genes: 265669.14.peg.1404 or 265669.14.peg.1821 or 265669.14.peg.362

11. 8-methyl-3-hydroxy-nonanoyl-ACP hydro-lyase
   8-methyl-3-hydroxy-nonanoyl-ACP -> 8-methyl-trans-non-2-enoyl-ACP + H2O  (cytosol)
   Genes: 265669.14.peg.2486

12. 8mtnon2eACP[c][e]:nad[c]P+ oxidoreductase (A-specific)
   8-methyl-trans-non-2-enoyl-ACP + H+ + NADPH -> 8-methyl-nonanoyl-ACP + NADP+  (cytosol)
   Genes: 265669.14.peg.1699

13. 8-methyl-nonanoyl-ACPmalonyl-[acyl-carrier-protein] C-acyltransferase (decarboxylating)
   8-methyl-nonanoyl-ACP + H+ + Malonyl-[acyl-carrier protein] -> 10-methyl-3-oxo-undecanoyl-ACP + acyl carrier protein + CO2  (cytosol)
   Genes: 265669.14.peg.2224 and 265669.14.peg.2223

14. 10-methyl-3-oxo-undecanoyl-ACPNADP+ oxidoreductase
   10-methyl-3-oxo-undecanoyl-ACP + H+ + NADPH <-> 10-methyl-3-hydroxy-undecanoyl-ACP + NADP+  (cytosol)
   Genes: 265669.14.peg.1404 or 265669.14.peg.1821 or 265669.14.peg.362

15. 10-methyl-3-hydroxy-undecanoyl-ACP hydro-lyase
   10-methyl-3-hydroxy-undecanoyl-ACP -> 10-methyl-trans-undec-2-enoyl-ACP + H2O  (cytosol)
   Genes: 265669.14.peg.2486

16. 10mtundec2eACP[c][e]:nad[c]P+ oxidoreductase (A-specific)
   10-methyl-trans-undec-2-enoyl-ACP + H+ + NADPH -> 10-methyl-undecanoyl-ACP + NADP+  (cytosol)
   Genes: 265669.14.peg.1699

17. 10-methyl-undecanoyl-ACPmalonyl-[acyl-carrier-protein] C-acyltransferase (decarboxylating)
   10-methyl-undecanoyl-ACP + H+ + Malonyl-[acyl-carrier protein] -> 12-methyl-3-oxo-tridecanoyl-ACP + acyl carrier protein + CO2  (cytosol)
   Genes: 265669.14.peg.2224 and 265669.14.peg.2223

18. 12-methyl-3-oxo-tridecanoyl-ACPNADP+ oxidoreductase
   12-methyl-3-oxo-tridecanoyl-ACP + H+ + NADPH <-> 12-methyl-3-hydroxy-tridecanoyl-ACP + NADP+  (cytosol)
   Genes: 265669.14.peg.1404 or 265669.14.peg.1821 or 265669.14.peg.362

19. 12-methyl-3-hydroxy-tridecanoyl-ACP hydro-lyase
   12-methyl-3-hydroxy-tridecanoyl-ACP -> 12-methyl-trans-tridec-2-enoyl-ACP + H2O  (cytosol)
   Genes: 265669.14.peg.2486

20. 12mttritec2eACP[c][e]:nad[c]P+ oxidoreductase (A-specific)
   12-methyl-trans-tridec-2-enoyl-ACP + H+ + NADPH -> 12-methyl-tridecanoyl-ACP + NADP+  (cytosol)
   Genes: 265669.14.peg.1699

21. 12-methyl-tridecanoyl-ACPmalonyl-[acyl-carrier-protein] C-acyltransferase (decarboxylating)
   12-methyl-tridecanoyl-ACP + H+ + Malonyl-[acyl-carrier protein] -> 14-methyl-3-oxo-pentadecanoyl-ACP + acyl carrier protein + CO2  (cytosol)
   Genes: 265669.14.peg.2224 and 265669.14.peg.2223

22. 14-methyl-3-oxo-pentadecanoyl-ACPNADP+ oxidoreductase
   14-methyl-3-oxo-pentadecanoyl-ACP + H+ + NADPH <-> 14-methyl-3-hydroxy-pentadecanoyl-ACP + NADP+  (cytosol)
   Genes: 265669.14.peg.1404 or 265669.14.peg.1821 or 265669.14.peg.362

23. 14-methyl-3-hydroxy-pentadecanoyl-ACP hydro-lyase
   14-methyl-3-hydroxy-pentadecanoyl-ACP -> 14-methyl-trans-pentadec-2-enoyl-ACP + H2O  (cytosol)
   Genes: 265669.14.peg.2486

24. 14mtpentdec2eACP[c][e]:nad[c]P+ oxidoreductase (A-specific)
   14-methyl-trans-pentadec-2-enoyl-ACP + H+ + NADPH -> 14-methyl-pentadecanoyl-ACP + NADP+  (cytosol)
   Genes: 265669.14.peg.1699

25. 14-methyl-trans-pentadec-2-enoyl-ACPNAD+ oxidoreductase (A-specific)
   14-methyl-trans-pentadec-2-enoyl-ACP + H+ + NADH -> 14-methyl-pentadecanoyl-ACP + NAD+  (cytosol)
   Genes: 265669.14.peg.985

26. acyl-[acyl-carrier-protein] synthetase  (n-C12:0), EC 6.2.1.
   acyl carrier protein + ATP + laurate -> AMP + Dodecanoyl-ACP (n-C12:0ACP) + Diphosphate  (cytosol)

27. 3-oxoacyl-[acyl-carrier-protein] synthase (n-C14:0), EC 2.3.1.86
   Dodecanoyl-ACP (n-C12:0ACP) + H+ + Malonyl-[acyl-carrier protein] -> 3-Oxotetradecanoyl-[acyl-carrier protein] + acyl carrier protein + CO2  (cytosol)
   Genes: 265669.14.peg.2224 and 265669.14.peg.2223

28. 3-oxoacyl-[acyl-carrier-protein] reductase (n-C14:0), EC 1.1.1.100, 2.3.1.-, 2.3.1.85
   3-Oxotetradecanoyl-[acyl-carrier protein] + H+ + NADPH <-> (R)-3-Hydroxytetradecanoyl-[acyl-carrier protein] + NADP+  (cytosol)
   Genes: 265669.14.peg.1404 or 265669.14.peg.1821 or 265669.14.peg.362

29. 3-hydroxyacyl-[acyl-carrier-protein] dehydratase (n-C14:0), EC 2.3.1.-, 2.3.1.85, 2.3.1.86
   (R)-3-Hydroxytetradecanoyl-[acyl-carrier protein] -> H2O + trans-Tetradec-2-enoyl-[acyl-carrier protein]  (cytosol)
   Genes: 265669.14.peg.2486

30. enoyl-[acyl-carrier-protein] reductase (NADH) (n-C14:0), EC 2.3.1.-
   H+ + NADH + trans-Tetradec-2-enoyl-[acyl-carrier protein] -> Myristoyl-ACP (n-C14:0ACP) + NAD+  (cytosol)
   Genes: 265669.14.peg.985

31. 3-oxoacyl-[acyl-carrier-protein] synthase (n-C16:0), EC 2.3.1.86
   H+ + Malonyl-[acyl-carrier protein] + Myristoyl-ACP (n-C14:0ACP) -> 3-Oxohexadecanoyl-[acyl-carrier protein] + acyl carrier protein + CO2  (cytosol)
   Genes: 265669.14.peg.2224 and 265669.14.peg.2223

32. 3-oxoacyl-[acyl-carrier-protein] reductase (n-C16:0), EC 1.1.1.100, 2.3.1.-, 2.3.1.85
   3-Oxohexadecanoyl-[acyl-carrier protein] + H+ + NADPH <-> R-3-hydroxypalmitoyl-[acyl-carrier protein] + NADP+  (cytosol)
   Genes: 265669.14.peg.1404 or 265669.14.peg.1821 or 265669.14.peg.362

33. 3-hydroxyacyl-[acyl-carrier-protein] dehydratase (n-C16:0), EC 2.3.1.-, 2.3.1.85, 2.3.1.86
   R-3-hydroxypalmitoyl-[acyl-carrier protein] -> H2O + trans-Hexadec-2-enoyl-[acyl-carrier protein]  (cytosol)
   Genes: 265669.14.peg.2486

34. enoyl-[acyl-carrier-protein] reductase (NADH) (n-C16:0), EC 1.3.1.9
   H+ + NADH + trans-Hexadec-2-enoyl-[acyl-carrier protein] -> NAD+ + Palmitoyl-ACP (n-C16:0ACP)  (cytosol)
   Genes: 265669.14.peg.985

35. 3-oxoacyl-[acyl-carrier-protein] synthase (n-C18:0), EC 2.3.1.41
   H+ + Malonyl-[acyl-carrier protein] + Palmitoyl-ACP (n-C16:0ACP) -> 3-Oxooctadecanoyl-[acyl-carrier protein] + acyl carrier protein + CO2  (cytosol)
   Genes: 265669.14.peg.2224 and 265669.14.peg.2223

36. 3-oxoacyl-[acyl-carrier-protein] reductase (n-C18:0), EC 1.1.1.100
   3-Oxooctadecanoyl-[acyl-carrier protein] + H+ + NADPH <-> (R)-3-Hydroxyoctadecanoyl-[acyl-carrier protein] + NADP+  (cytosol)
   Genes: 265669.14.peg.1404 or 265669.14.peg.1821 or 265669.14.peg.362

37. 3-hydroxyacyl-[acyl-carrier-protein] dehydratase (n-C18:0), EC 2.3.1.-, 4.2.1.-, 4.2.1.61
   (R)-3-Hydroxyoctadecanoyl-[acyl-carrier protein] -> H2O + trans-octadec-2-enoyl-[acyl-carrier protein]  (cytosol)
   Genes: 265669.14.peg.2486

38. enoyl-[acyl-carrier-protein] reductase (NADH) (n-C18:0), EC 1.3.1.9
   H+ + NADH + trans-octadec-2-enoyl-[acyl-carrier protein] -> NAD+ + Octadecanoyl-ACP (n-C18:0ACP)  (cytosol)
   Genes: 265669.14.peg.985

39. enoyl-[acyl-carrier-protein] reductase (NADPH) (n-C18:0), EC 1.3.1.10
   H+ + NADPH + trans-octadec-2-enoyl-[acyl-carrier protein] -> NADP+ + Octadecanoyl-ACP (n-C18:0ACP)  (cytosol)
   Genes: 265669.14.peg.1699

40. enoyl-[acyl-carrier-protein] reductase (NADPH) (n-C16:0), EC 1.3.1.10
   H+ + NADPH + trans-Hexadec-2-enoyl-[acyl-carrier protein] -> NADP+ + Palmitoyl-ACP (n-C16:0ACP)  (cytosol)
   Genes: 265669.14.peg.1699

41. 3-hydroxy-palmetoyl-ACP synthesis
   2 H+ + Malonyl-[acyl-carrier protein] + Myristoyl-ACP (n-C14:0ACP) + NADPH -> R-3-hydroxypalmitoyl-[acyl-carrier protein] + acyl carrier protein + CO2 + NADP+  (cytosol)

42. enoyl-[acyl-carrier-protein] reductase (NADPH) (n-C14:0), EC 2.3.1.86
   H+ + NADPH + trans-Tetradec-2-enoyl-[acyl-carrier protein] -> Myristoyl-ACP (n-C14:0ACP) + NADP+  (cytosol)
   Genes: 265669.14.peg.1699

43. 12-methyl-trans-tridec-2-enoyl-ACPNAD+ oxidoreductase (A-specific)
   12-methyl-trans-tridec-2-enoyl-ACP + H+ + NADH -> 12-methyl-tridecanoyl-ACP + NAD+  (cytosol)
   Genes: 265669.14.peg.985

44. 10-methyl-trans-undec-2-enoyl-ACPNAD+ oxidoreductase (A-specific)
   10-methyl-trans-undec-2-enoyl-ACP + H+ + NADH -> 10-methyl-undecanoyl-ACP + NAD+  (cytosol)
   Genes: 265669.14.peg.985

45. 8-methyl-trans-non-2-enoyl-ACPNAD+ oxidoreductase (A-specific)
   8-methyl-trans-non-2-enoyl-ACP + H+ + NADH -> 8-methyl-nonanoyl-ACP + NAD+  (cytosol)
   Genes: 265669.14.peg.985

46. 6-methyl-trans-hept-2-enoyl-ACPNAD+ oxidoreductase (A-specific)
   6-methyl-trans-hept-2-enoyl-ACP + H+ + NADH -> 6-methyl-heptanoyl-ACP + NAD+  (cytosol)
   Genes: 265669.14.peg.985

47. 4-methyl-trans-pent-2-enoyl-ACPNAD+ oxidoreductase (A-specific)
   4-methyl-trans-pent-2-enoyl-ACP + H+ + NADH -> 4-methyl-pentanoyl-ACP + NAD+  (cytosol)
   Genes: 265669.14.peg.985

48. 3-methylbutanoyl-ACPmalonyl-[acyl-carrier-protein] C-acyltransferase (decarboxylating)
   3-methylbutanoyl-ACP,isovaleryl-ACP + H+ + Malonyl-[acyl-carrier protein] -> 5-methyl-3-oxo-hexanoyl-ACP + acyl carrier protein + CO2  (cytosol)
   Genes: 265669.14.peg.2224 and 265669.14.peg.2223

49. 5-methyl-3-oxo-hexanoyl-ACPNADP+ oxidoreductase
   5-methyl-3-oxo-hexanoyl-ACP + H+ + NADPH <-> 5-methyl-3-hydroxy-hexanoyl-ACP + NADP+  (cytosol)
   Genes: 265669.14.peg.1404 or 265669.14.peg.1821 or 265669.14.peg.362

50. 5-methyl-3-hydroxy-hexanoyl-ACP hydro-lyase
   5-methyl-3-hydroxy-hexanoyl-ACP -> 5-methyl-trans-hex-2-enoyl-ACP + H2O  (cytosol)
   Genes: 265669.14.peg.2486

51. 5mthex2eACP[c][e]:nad[c]P+ oxidoreductase (A-specific)
   5-methyl-trans-hex-2-enoyl-ACP + H+ + NADPH -> 5-methyl-hexanoyl-ACP + NADP+  (cytosol)
   Genes: 265669.14.peg.1699

52. 5-methyl-hexanoyl-ACPmalonyl-[acyl-carrier-protein] C-acyltransferase (decarboxylating)
   5-methyl-hexanoyl-ACP + H+ + Malonyl-[acyl-carrier protein] -> 7-methyl-3-oxo-octanoyl-ACP + acyl carrier protein + CO2  (cytosol)
   Genes: 265669.14.peg.2224 and 265669.14.peg.2223

53. 7-methyl-3-oxo-octanoyl-ACPNADP+ oxidoreductase
   7-methyl-3-oxo-octanoyl-ACP + H+ + NADPH <-> 7-methyl-3-hydroxy-octanoyl-ACP + NADP+  (cytosol)
   Genes: 265669.14.peg.1404 or 265669.14.peg.1821 or 265669.14.peg.362

54. 7-methyl-3-hydroxy-octanoyl-ACP hydro-lyase
   7-methyl-3-hydroxy-octanoyl-ACP -> 7-methyl-trans-oct-2-enoyl-ACP + H2O  (cytosol)
   Genes: 265669.14.peg.2486

55. 7mtoct2eACP[c][e]:nad[c]P+ oxidoreductase (A-specific)
   7-methyl-trans-oct-2-enoyl-ACP + H+ + NADPH -> 7-methyl-octanoyl-ACP + NADP+  (cytosol)
   Genes: 265669.14.peg.1699

56. 7-methyl-octanoyl-ACPmalonyl-[acyl-carrier-protein] C-acyltransferase (decarboxylating)
   7-methyl-octanoyl-ACP + H+ + Malonyl-[acyl-carrier protein] -> 9-methyl-3-oxo-decanoyl-ACP + acyl carrier protein + CO2  (cytosol)
   Genes: 265669.14.peg.2224 and 265669.14.peg.2223

57. 9-methyl-3-oxo-decanoyl-ACPNADP+ oxidoreductase
   9-methyl-3-oxo-decanoyl-ACP + H+ + NADPH <-> 9-methyl-3-hydroxy-decanoyl-ACP + NADP+  (cytosol)
   Genes: 265669.14.peg.1404 or 265669.14.peg.1821 or 265669.14.peg.362

58. 9-methyl-3-hydroxy-decanoyl-ACP hydro-lyase
   9-methyl-3-hydroxy-decanoyl-ACP -> 9-methyl-trans-dec-2-enoyl-ACP + H2O  (cytosol)
   Genes: 265669.14.peg.2486

59. 9mtdec2eACP[c][e]:nad[c]P+ oxidoreductase (A-specific
   9-methyl-trans-dec-2-enoyl-ACP + H+ + NADPH -> 9-methyl-decanoyl-ACP + NADP+  (cytosol)
   Genes: 265669.14.peg.1699

60. 9-methyl-decanoyl-ACPmalonyl-[acyl-carrier-protein] C-acyltransferase (decarboxylating)
   9-methyl-decanoyl-ACP + H+ + Malonyl-[acyl-carrier protein] -> 11-methyl-3-oxo-dodecanoyl-ACP + acyl carrier protein + CO2  (cytosol)
   Genes: 265669.14.peg.2224 and 265669.14.peg.2223

61. 11-methyl-3-oxo-dodecanoyl-ACPNADP+ oxidoreductase
   11-methyl-3-oxo-dodecanoyl-ACP + H+ + NADPH <-> 11-methyl-3-hydroxy-dodecanoyl-ACP + NADP+  (cytosol)
   Genes: 265669.14.peg.1404 or 265669.14.peg.1821 or 265669.14.peg.362

62. 11-methyl-3-hydroxy-dodecanoyl-ACP hydro-lyase
   11-methyl-3-hydroxy-dodecanoyl-ACP -> 11-methyl-trans-dodec-2-enoyl-ACP + H2O  (cytosol)
   Genes: 265669.14.peg.2486

63. 11mtddec2eACP[c][e]:nad[c]P+ oxidoreductase (A-specific)
   11-methyl-trans-dodec-2-enoyl-ACP + H+ + NADPH -> 11-methyl-dodecanoyl-ACP + NADP+  (cytosol)
   Genes: 265669.14.peg.1699

64. 11-methyl-dodecanoyl-ACPmalonyl-[acyl-carrier-protein] C-acyltransferase (decarboxylating)
   11-methyl-dodecanoyl-ACP + H+ + Malonyl-[acyl-carrier protein] -> 13-methyl-3-oxo-tetra-decanoyl-ACP + acyl carrier protein + CO2  (cytosol)
   Genes: 265669.14.peg.2224 and 265669.14.peg.2223

65. 13-methyl-3-oxo-tetra-decanoyl-ACPNADP+ oxidoreductase
   13-methyl-3-oxo-tetra-decanoyl-ACP + H+ + NADPH <-> 13-methyl-3-hydroxy-tetra-decanoyl-ACP + NADP+  (cytosol)
   Genes: 265669.14.peg.1404 or 265669.14.peg.1821 or 265669.14.peg.362

66. 13-methyl-3-hydroxy-tetra-decanoyl-ACP hydro-lyase
   13-methyl-3-hydroxy-tetra-decanoyl-ACP -> 13-methyl-trans-tetra-dec-2-enoyl-ACP + H2O  (cytosol)
   Genes: 265669.14.peg.2486

67. 13mtmrs2eACP[c][e]:nad[c]P+ oxidoreductase (A-specific)
   13-methyl-trans-tetra-dec-2-enoyl-ACP + H+ + NADPH -> 13-methyl-tetra-decanoyl-ACP + NADP+  (cytosol)
   Genes: 265669.14.peg.1699

68. 13-methyl-tetra-decanoyl-ACPmalonyl-[acyl-carrier-protein] C-acyltransferase (decarboxylating)
   13-methyl-tetra-decanoyl-ACP + H+ + Malonyl-[acyl-carrier protein] -> 15-methyl-3-oxo-hexa-decanoyl-ACP + acyl carrier protein + CO2  (cytosol)
   Genes: 265669.14.peg.2224 and 265669.14.peg.2223

69. 15-methyl-3-oxo-hexa-decanoyl-ACPNADP+ oxidoreductase
   15-methyl-3-oxo-hexa-decanoyl-ACP + H+ + NADPH <-> 15-methyl-3-hydroxy-hexa-decanoyl-ACP + NADP+  (cytosol)
   Genes: 265669.14.peg.1404 or 265669.14.peg.1821 or 265669.14.peg.362

70. 15-methyl-3-hydroxy-hexa-decanoyl-ACP hydro-lyase
   15-methyl-3-hydroxy-hexa-decanoyl-ACP -> 15-methyl-trans-hexa-dec-2-enoyl-ACP + H2O  (cytosol)
   Genes: 265669.14.peg.2486

71. 15mtpalm2eACP[c][e]:nad[c]P+ oxidoreductase (A-specific)
   15-methyl-trans-hexa-dec-2-enoyl-ACP + H+ + NADPH -> 15-methyl-hexa-decanoyl-ACP + NADP+  (cytosol)
   Genes: 265669.14.peg.1699

72. 15-methyl-trans-hexa-dec-2-enoyl-ACPNAD+ oxidoreductase (A-specific)
   15-methyl-trans-hexa-dec-2-enoyl-ACP + H+ + NADH -> 15-methyl-hexa-decanoyl-ACP + NAD+  (cytosol)
   Genes: 265669.14.peg.985

73. 13-methyl-trans-tetra-dec-2-enoyl-ACPNAD+ oxidoreductase (A-specific)
   13-methyl-trans-tetra-dec-2-enoyl-ACP + H+ + NADH -> 13-methyl-tetra-decanoyl-ACP + NAD+  (cytosol)
   Genes: 265669.14.peg.985

74. 11-methyl-trans-dodec-2-enoyl-ACPNAD+ oxidoreductase (A-specific)
   11-methyl-trans-dodec-2-enoyl-ACP + H+ + NADH -> 11-methyl-dodecanoyl-ACP + NAD+  (cytosol)
   Genes: 265669.14.peg.985

75. 9-methyl-trans-dec-2-enoyl-ACPNAD+ oxidoreductase (A-specific)
   9-methyl-trans-dec-2-enoyl-ACP + H+ + NADH -> 9-methyl-decanoyl-ACP + NAD+  (cytosol)
   Genes: 265669.14.peg.985

76. 7-methyl-trans-oct-2-enoyl-ACPNAD+ oxidoreductase (A-specific)
   7-methyl-trans-oct-2-enoyl-ACP + H+ + NADH -> 7-methyl-octanoyl-ACP + NAD+  (cytosol)
   Genes: 265669.14.peg.985

77. 5-methyl-trans-hex-2-enoyl-ACPNAD+ oxidoreductase (A-specific)
   5-methyl-trans-hex-2-enoyl-ACP + H+ + NADH -> 5-methyl-hexanoyl-ACP + NAD+  (cytosol)
   Genes: 265669.14.peg.985

78. 4-methyl-3-oxo-hexanoyl-ACPmalonyl-[acyl-carrier-protein] C-acyltransferase (decarboxylating)
   2-methylbutanoyl-ACP,2-methylbutyryl-ACP + H+ + Malonyl-[acyl-carrier protein] -> 4-methyl-3-oxo-hexanoyl-ACP + acyl carrier protein + CO2  (cytosol)
   Genes: 265669.14.peg.2224 and 265669.14.peg.2223

79. 4-methyl-3-oxo-hexanoyl-ACPNADP+ oxidoreductase
   4-methyl-3-oxo-hexanoyl-ACP + H+ + NADPH <-> 4-methyl-3-hydroxy-hexanoyl-ACP + NADP+  (cytosol)
   Genes: 265669.14.peg.1404 or 265669.14.peg.1821 or 265669.14.peg.362

80. 4-methyl-3-hydroxy-hexanoyl-ACP hydro-lyase
   4-methyl-3-hydroxy-hexanoyl-ACP -> 4-methyl-trans-hex-2-enoyl-ACP + H2O  (cytosol)
   Genes: 265669.14.peg.2486

81. 4mthex2eACP[c][e]:nad[c]P+ oxidoreductase (A-specific)
   4-methyl-trans-hex-2-enoyl-ACP + H+ + NADPH -> 4-methyl-hexanoyl-ACP + NADP+  (cytosol)
   Genes: 265669.14.peg.1699

82. 4-methyl-hexanoyl-ACPmalonyl-[acyl-carrier-protein] C-acyltransferase (decarboxylating)
   4-methyl-hexanoyl-ACP + H+ + Malonyl-[acyl-carrier protein] -> 6-methyl-3-oxo-octanoyl-ACP + acyl carrier protein + CO2  (cytosol)
   Genes: 265669.14.peg.2224 and 265669.14.peg.2223

83. 6-methyl-3-oxo-octanoyl-ACPNADP+ oxidoreductase
   6-methyl-3-oxo-octanoyl-ACP + H+ + NADPH <-> 6-methyl-3-hydroxy-octanoyl-ACP + NADP+  (cytosol)
   Genes: 265669.14.peg.1404 or 265669.14.peg.1821 or 265669.14.peg.362

84. 6-methyl-3-hydroxy-octanoyl-ACP hydro-lyase
   6-methyl-3-hydroxy-octanoyl-ACP -> 6-methyl-trans-oct-2-enoyl-ACP + H2O  (cytosol)
   Genes: 265669.14.peg.2486

85. 6mtoct2eACP[c][e]:nad[c]P+ oxidoreductase (A-specific)
   6-methyl-trans-oct-2-enoyl-ACP + H+ + NADPH -> 6-methyl-octanoyl-ACP + NADP+  (cytosol)
   Genes: 265669.14.peg.1699

86. 6-methyl-octanoyl-ACPmalonyl-[acyl-carrier-protein] C-acyltransferase (decarboxylating)
   6-methyl-octanoyl-ACP + H+ + Malonyl-[acyl-carrier protein] -> 8-methyl-3-oxo-decanoyl-ACP + acyl carrier protein + CO2  (cytosol)
   Genes: 265669.14.peg.2224 and 265669.14.peg.2223

87. 8-methyl-3-oxo-decanoyl-ACPNADP+ oxidoreductase
   8-methyl-3-oxo-decanoyl-ACP + H+ + NADPH <-> 8-methyl-3-hydroxy-decanoyl-ACP + NADP+  (cytosol)
   Genes: 265669.14.peg.1404 or 265669.14.peg.1821 or 265669.14.peg.362

88. 8-methyl-3-hydroxy-decanoyl-ACP hydro-lyase
   8-methyl-3-hydroxy-decanoyl-ACP -> 8-methyl-trans-dec-2-enoyl-ACP + H2O  (cytosol)
   Genes: 265669.14.peg.2486

89. 8mtdec2eACP[c][e]:nad[c]P+ oxidoreductase (A-specific)
   8-methyl-trans-dec-2-enoyl-ACP + H+ + NADPH -> 8-methyl-decanoyl-ACP + NADP+  (cytosol)
   Genes: 265669.14.peg.1699

90. 8-methyl-decanoyl-ACPmalonyl-[acyl-carrier-protein] C-acyltransferase (decarboxylating)
   8-methyl-decanoyl-ACP + H+ + Malonyl-[acyl-carrier protein] -> 10-methyl-3-oxo-dodecanoyl-ACP + acyl carrier protein + CO2  (cytosol)
   Genes: 265669.14.peg.2224 and 265669.14.peg.2223

91. 10-methyl-3-oxo-dodecanoyl-ACPNADP+ oxidoreductase
   10-methyl-3-oxo-dodecanoyl-ACP + H+ + NADPH <-> 10-methyl-3-hydroxy-dodecanoyl-ACP + NADP+  (cytosol)
   Genes: 265669.14.peg.1404 or 265669.14.peg.1821 or 265669.14.peg.362

92. 10-methyl-3-hydroxy-dodecanoyl-ACP hydro-lyase
   10-methyl-3-hydroxy-dodecanoyl-ACP -> 10-methyl-trans-dodec-2-enoyl-ACP + H2O  (cytosol)
   Genes: 265669.14.peg.2486

93. 10mtddec2eACP[c][e]:nad[c]P+ oxidoreductase (A-specific)
   10-methyl-trans-dodec-2-enoyl-ACP + H+ + NADPH -> 10-methyl-dodecanoyl-ACP + NADP+  (cytosol)
   Genes: 265669.14.peg.1699

94. 10-methyl-dodecanoyl-ACPmalonyl-[acyl-carrier-protein] C-acyltransferase (decarboxylating)
   10-methyl-dodecanoyl-ACP + H+ + Malonyl-[acyl-carrier protein] -> 12-methyl-3-oxo-tetra-decanoyl-ACP + acyl carrier protein + CO2  (cytosol)
   Genes: 265669.14.peg.2224 and 265669.14.peg.2223

95. 12-methyl-3-oxo-tetra-decanoyl-ACPNADP+ oxidoreductase
   12-methyl-3-oxo-tetra-decanoyl-ACP + H+ + NADPH <-> 12-methyl-3-hydroxy-tetra-decanoyl-ACP + NADP+  (cytosol)
   Genes: 265669.14.peg.1404 or 265669.14.peg.1821 or 265669.14.peg.362

96. 12-methyl-3-hydroxy-tetra-decanoyl-ACP hydro-lyase
   12-methyl-3-hydroxy-tetra-decanoyl-ACP -> 12-methyl-trans-tetra-dec-2-enoyl-ACP + H2O  (cytosol)
   Genes: 265669.14.peg.2486

97. 12mtmrs2eACP[c][e]:nad[c]P+ oxidoreductase (A-specific)
   12-methyl-trans-tetra-dec-2-enoyl-ACP + H+ + NADPH -> 12-methyl-tetra-decanoyl-ACP + NADP+  (cytosol)
   Genes: 265669.14.peg.1699

98. 12-methyl-tetra-decanoyl-ACPmalonyl-[acyl-carrier-protein] C-acyltransferase (decarboxylating)
   12-methyl-tetra-decanoyl-ACP + H+ + Malonyl-[acyl-carrier protein] -> 14-methyl-3-oxo-hexa-decanoyl-ACP + acyl carrier protein + CO2  (cytosol)
   Genes: 265669.14.peg.2224 and 265669.14.peg.2223

99. 14-methyl-3-oxo-hexa-decanoyl-ACPNADP+ oxidoreductase
   14-methyl-3-oxo-hexa-decanoyl-ACP + H+ + NADPH <-> 14-methyl-3-hydroxy-hexa-decanoyl-ACP + NADP+  (cytosol)
   Genes: 265669.14.peg.1404 or 265669.14.peg.1821 or 265669.14.peg.362

100. 14-methyl-3-hydroxy-hexa-decanoyl-ACP hydro-lyase
   14-methyl-3-hydroxy-hexa-decanoyl-ACP -> 14-methyl-trans-hexa-dec-2-enoyl-ACP + H2O  (cytosol)
   Genes: 265669.14.peg.2486

101. 14mtpalm2eACP[c][e]:nad[c]P+ oxidoreductase (A-specific)
   14-methyl-trans-hexa-dec-2-enoyl-ACP + H+ + NADPH -> 14-methyl-hexa-decanoyl-ACP + NADP+  (cytosol)
   Genes: 265669.14.peg.1699

102. 14-methyl-trans-hexa-dec-2-enoyl-ACPNAD+ oxidoreductase (A-specific)
   14-methyl-trans-hexa-dec-2-enoyl-ACP + H+ + NADH -> 14-methyl-hexa-decanoyl-ACP + NAD+  (cytosol)
   Genes: 265669.14.peg.985

103. 12-methyl-trans-tetra-dec-2-enoyl-ACPNAD+ oxidoreductase (A-specific)
   12-methyl-trans-tetra-dec-2-enoyl-ACP + H+ + NADH -> 12-methyl-tetra-decanoyl-ACP + NAD+  (cytosol)
   Genes: 265669.14.peg.985

104. 10-methyl-trans-dodec-2-enoyl-ACPNAD+ oxidoreductase (A-specific)
   10-methyl-trans-dodec-2-enoyl-ACP + H+ + NADH -> 10-methyl-dodecanoyl-ACP + NAD+  (cytosol)
   Genes: 265669.14.peg.985

105. 8-methyl-trans-dec-2-enoyl-ACPNAD+ oxidoreductase (A-specific)
   8-methyl-trans-dec-2-enoyl-ACP + H+ + NADH -> 8-methyl-decanoyl-ACP + NAD+  (cytosol)
   Genes: 265669.14.peg.985

106. 6-methyl-trans-oct-2-enoyl-ACPNAD+ oxidoreductase (A-specific)
   6-methyl-trans-oct-2-enoyl-ACP + H+ + NADH -> 6-methyl-octanoyl-ACP + NAD+  (cytosol)
   Genes: 265669.14.peg.985

107. 4-methyl-trans-hex-2-enoyl-ACPNAD+ oxidoreductase (A-specific)
   4-methyl-trans-hex-2-enoyl-ACP + H+ + NADH -> 4-methyl-hexanoyl-ACP + NAD+  (cytosol)
   Genes: 265669.14.peg.985

108. fatty-acid--CoA ligase (tetradecanoate)
   ATP + CoA + tetradecanoate (n-C14:0) <-> AMP + Diphosphate + Tetradecanoyl-CoA (n-C14:0CoA)  (cytosol)
   Genes: 265669.14.peg.373

109. fatty-acid--CoA ligase (hexadecanoate), EC 6.2.1.3
   ATP + CoA + Hexadecanoate (n-C16:0) <-> AMP + Palmitoyl-CoA (n-C16:0CoA) + Diphosphate  (cytosol)
   Genes: 265669.14.peg.373

110. Fatty-Acid- Coenzyme A Ligase (Hexadecenoate)
   ATP + CoA + Hexadecenoate (n-C16:1) <-> AMP + Hexadecenoyl-CoA (n-C16:1CoA) + Diphosphate  (cytosol)
   Genes: 265669.14.peg.373

111. fatty-acid--CoA ligase (octadecanoate), EC 6.2.1.3
   ATP + CoA + octadecanoate (n-C18:0) <-> AMP + Diphosphate + Stearoyl-CoA (n-C18:0CoA)  (cytosol)
   Genes: 265669.14.peg.373

112. fatty-acid--CoA ligase (octadecenoate)
   ATP + CoA + octadecenoate (n-C18:1) <-> AMP + Octadecenoyl-CoA (n-C18:1CoA) + Diphosphate  (cytosol)
   Genes: 265669.14.peg.373

113. fatty-acid--CoA ligase (ANTEISO15)
   ATP + CoA + Fatty acid (Anteiso-C15:0) <-> fa4coa,Anteiso-C15:0 CoA Anteisopentadecanoyl-CoA + AMP + Diphosphate  (cytosol)
   Genes: 265669.14.peg.373

114. fatty-acid--CoA ligase (ANTEISO17)
   ATP + CoA + Fatty acid (Anteiso-C17:0) <-> fa12coa,Anteiso-C17:0 CoA Anteisoheptadecanoyl-CoA + AMP + Diphosphate  (cytosol)
   Genes: 265669.14.peg.373

115. fatty-acid--CoA ligase (ISO14)
   ATP + CoA + Fatty acid (Iso-C14:0) <-> AMP + fa1coa,Iso-C14:0 CoA Isotetradecanoyl-CoA + Diphosphate  (cytosol)
   Genes: 265669.14.peg.373

116. fatty-acid--CoA ligase (ISO15)
   ATP + CoA + Fatty acid (Iso-C15:0) <-> AMP + fa3coa,Iso-C15:0 CoA Isopentadecanoyl-CoA + Diphosphate  (cytosol)
   Genes: 265669.14.peg.373

117. fatty-acid--CoA ligase (ISO16)
   ATP + CoA + Fatty acid (iso-C16:0) <-> AMP + fa6coa,Iso-C16:0 CoA Isohexadecanoyl-CoA + Diphosphate  (cytosol)
   Genes: 265669.14.peg.373

118. fatty-acid--CoA ligase (ISO17)
   ATP + CoA + Fatty acid (Iso-C17:0) <-> AMP + fa11coa, Iso-C17:0 CoA Isoheptadecanoyl-CoA + Diphosphate  (cytosol)
   Genes: 265669.14.peg.373

119. beta-ketoacyl-ACP synthase, EC 2.3.1.-, 2.3.1.179, 2.3.1.180
   Acetyl-ACP + H+ + Malonyl-[acyl-carrier protein] -> acyl carrier protein + Acetoacetyl-ACP + CO2  (cytosol)
   Genes: 265669.14.peg.2224 and 265669.14.peg.2223

120. 3-oxoacyl-[acyl-carrier-protein] reductase (n-C4:0), EC 1.1.1.100
   Acetoacetyl-ACP + H+ + NADPH <-> (3R)-3-Hydroxyacyl-[acyl-carrier protein] + NADP+  (cytosol)
   Genes: 265669.14.peg.1404 or 265669.14.peg.1821 or 265669.14.peg.362

121. 3-hydroxyacyl-[acyl-carrier-protein] dehydratase (n-C4:0), EC 4.2.1.58
   (3R)-3-Hydroxyacyl-[acyl-carrier protein] -> But-2-enoyl-[acyl-carrier protein] + H2O  (cytosol)
   Genes: 265669.14.peg.2486

122. enoyl-[acyl-carrier-protein] reductase (NADH) (n-C4:0), EC 2.3.1.-
   But-2-enoyl-[acyl-carrier protein] + H+ + NADH -> Butyryl-ACP (n-C4:0ACP) + NAD+  (cytosol)
   Genes: 265669.14.peg.985

123. 3-oxoacyl-[acyl-carrier-protein] synthase (n-C6:0), EC 2.3.1.86
   Butyryl-ACP (n-C4:0ACP) + H+ + Malonyl-[acyl-carrier protein] -> 3-Oxohexanoyl-[acyl-carrier protein] + acyl carrier protein + CO2  (cytosol)
   Genes: 265669.14.peg.2224 and 265669.14.peg.2223

124. 3-oxoacyl-[acyl-carrier-protein] reductase (n-C6:0), EC 1.1.1.100, 2.3.1.-, 2.3.1.85
   3-Oxohexanoyl-[acyl-carrier protein] + H+ + NADPH <-> (R)-3-Hydroxyhexanoyl-[acyl-carrier protein] + NADP+  (cytosol)
   Genes: 265669.14.peg.1404 or 265669.14.peg.1821 or 265669.14.peg.362

125. 3-hydroxyacyl-[acyl-carrier-protein] dehydratase (n-C6:0), EC 2.3.1.-, 2.3.1.85, 2.3.1.86
   (R)-3-Hydroxyhexanoyl-[acyl-carrier protein] -> H2O + trans-Hex-2-enoyl-[acyl-carrier protein]  (cytosol)
   Genes: 265669.14.peg.2486

126. enoyl-[acyl-carrier-protein] reductase (NADH) (n-C6:0), EC 2.3.1.-
   H+ + NADH + trans-Hex-2-enoyl-[acyl-carrier protein] -> Hexanoyl-ACP (n-C6:0ACP) + NAD+  (cytosol)
   Genes: 265669.14.peg.985

127. 3-oxoacyl-[acyl-carrier-protein] synthase (n-C8:0), EC 2.3.1.86
   H+ + Hexanoyl-ACP (n-C6:0ACP) + Malonyl-[acyl-carrier protein] -> 3-Oxooctanoyl-[acyl-carrier protein] + acyl carrier protein + CO2  (cytosol)
   Genes: 265669.14.peg.2224 and 265669.14.peg.2223

128. 3-oxoacyl-[acyl-carrier-protein] reductase (n-C8:0), EC 1.1.1.100, 2.3.1.-, 2.3.1.85
   3-Oxooctanoyl-[acyl-carrier protein] + H+ + NADPH <-> (R)-3-Hydroxyoctanoyl-[acyl-carrier protein] + NADP+  (cytosol)
   Genes: 265669.14.peg.1404 or 265669.14.peg.1821 or 265669.14.peg.362

129. 3-hydroxyacyl-[acyl-carrier-protein] dehydratase (n-C8:0), EC 2.3.1.-, 2.3.1.85, 2.3.1.86
   (R)-3-Hydroxyoctanoyl-[acyl-carrier protein] -> H2O + trans-Oct-2-enoyl-[acyl-carrier protein]  (cytosol)
   Genes: 265669.14.peg.2486

130. enoyl-[acyl-carrier-protein] reductase (NADH) (n-C8:0), EC 2.3.1.-
   H+ + NADH + trans-Oct-2-enoyl-[acyl-carrier protein] -> NAD+ + Octanoyl-ACP (n-C8:0ACP)  (cytosol)
   Genes: 265669.14.peg.985

131. 3-oxoacyl-[acyl-carrier-protein] synthase (n-C10:0), EC 2.3.1.86
   H+ + Malonyl-[acyl-carrier protein] + Octanoyl-ACP (n-C8:0ACP) -> 3-Oxodecanoyl-[acyl-carrier protein] + acyl carrier protein + CO2  (cytosol)
   Genes: 265669.14.peg.2224 and 265669.14.peg.2223

132. 3-oxoacyl-[acyl-carrier-protein] reductase (n-C10:0), EC 1.1.1.100, 2.3.1.-, 2.3.1.85
   3-Oxodecanoyl-[acyl-carrier protein] + H+ + NADPH <-> (R)-3-Hydroxydecanoyl-[acyl-carrier protein] + NADP+  (cytosol)
   Genes: 265669.14.peg.1404 or 265669.14.peg.1821 or 265669.14.peg.362

133. 3-hydroxyacyl-[acyl-carrier-protein] dehydratase (n-C10:0), EC 2.3.1.-, 2.3.1.85, 2.3.1.86
   (R)-3-Hydroxydecanoyl-[acyl-carrier protein] -> H2O + trans-Dec-2-enoyl-[acyl-carrier protein]  (cytosol)
   Genes: 265669.14.peg.2486

134. enoyl-[acyl-carrier-protein] reductase (NADH) (n-C10:0), EC 2.3.1.-
   H+ + NADH + trans-Dec-2-enoyl-[acyl-carrier protein] -> Decanoyl-ACP (n-C10:0ACP) + NAD+  (cytosol)
   Genes: 265669.14.peg.985

135. 3-oxoacyl-[acyl-carrier-protein] synthase (n-C12:0), EC 2.3.1.86
   Decanoyl-ACP (n-C10:0ACP) + H+ + Malonyl-[acyl-carrier protein] -> 3-Oxododecanoyl-[acyl-carrier protein] + acyl carrier protein + CO2  (cytosol)
   Genes: 265669.14.peg.2224 and 265669.14.peg.2223

136. 3-oxoacyl-[acyl-carrier-protein] reductase (n-C12:0), EC 1.1.1.100, 2.3.1.-, 2.3.1.85
   3-Oxododecanoyl-[acyl-carrier protein] + H+ + NADPH <-> (R)-3-Hydroxydodecanoyl-[acyl-carrier protein] + NADP+  (cytosol)
   Genes: 265669.14.peg.1404 or 265669.14.peg.1821 or 265669.14.peg.362

137. 3-hydroxyacyl-[acyl-carrier-protein] dehydratase (n-C12:0), EC 2.3.1.-, 2.3.1.85, 2.3.1.86
   (R)-3-Hydroxydodecanoyl-[acyl-carrier protein] -> H2O + trans-Dodec-2-enoyl-[acyl-carrier protein]  (cytosol)
   Genes: 265669.14.peg.2486

138. enoyl-[acyl-carrier-protein] reductase (NADH) (n-C12:0), EC 2.3.1.-
   H+ + NADH + trans-Dodec-2-enoyl-[acyl-carrier protein] -> Dodecanoyl-ACP (n-C12:0ACP) + NAD+  (cytosol)
   Genes: 265669.14.peg.985

139. enoyl-[acyl-carrier-protein] reductase (NADPH) (n-C12:0), EC 2.3.1.86
   H+ + NADPH + trans-Dodec-2-enoyl-[acyl-carrier protein] -> Dodecanoyl-ACP (n-C12:0ACP) + NADP+  (cytosol)
   Genes: 265669.14.peg.1699

140. enoyl-[acyl-carrier-protein] reductase (NADPH) (n-C10:0), EC 2.3.1.86
   H+ + NADPH + trans-Dec-2-enoyl-[acyl-carrier protein] -> Decanoyl-ACP (n-C10:0ACP) + NADP+  (cytosol)
   Genes: 265669.14.peg.1699

141. enoyl-[acyl-carrier-protein] reductase (NADPH) (n-C8:0), EC 2.3.1.86
   H+ + NADPH + trans-Oct-2-enoyl-[acyl-carrier protein] -> NADP+ + Octanoyl-ACP (n-C8:0ACP)  (cytosol)
   Genes: 265669.14.peg.1699

142. enoyl-[acyl-carrier-protein] reductase (NADPH) (n-C6:0), EC 2.3.1.86
   H+ + NADPH + trans-Hex-2-enoyl-[acyl-carrier protein] -> Hexanoyl-ACP (n-C6:0ACP) + NADP+  (cytosol)
   Genes: 265669.14.peg.1699

143. enoyl-[acyl-carrier-protein] reductase (NADPH) (n-C4:0), EC 2.3.1.86
   But-2-enoyl-[acyl-carrier protein] + H+ + NADPH -> Butyryl-ACP (n-C4:0ACP) + NADP+  (cytosol)
   Genes: 265669.14.peg.1699

Subsystem: Fatty acid synthesis